# Lipoic acid metabolism - Rhodococcus sp. 21391
KEGG pathway rhzq00785
Organism: Rhodococcus sp. 21391 (Prokaryotes > Bacteria > Actinomycetota > Rhodococcus)
Projected from a reference pathway through KEGG orthologs, so not all of it need apply to this organism.
Only part of this genome's gene assignments is listed here.
Class: Metabolism > Metabolism of cofactors and vitamins

Pyruvate oxidation, pyruvate => acetyl-CoA (module M00307, complete in this genome):
(1) Pyruvate + Thiamin diphosphate => 2-(alpha-Hydroxyethyl)thiamine diphosphate. Pyruvate + Thiamin diphosphate <=> 2-(alpha-Hydroxyethyl)thiamine diphosphate + CO2 (R00014, EC 1.2.4.1). Catalysed by pyruvate dehydrogenase E1 component subunit alpha: pdhA (GO592_13365); pyruvate dehydrogenase E1 component: aceE (GO592_08315), GO592_33555.
(2) 2-(alpha-Hydroxyethyl)thiamine diphosphate + Enzyme N6-(lipoyl)lysine <=> [Dihydrolipoyllysine-residue acetyltransferase] S-acetyldihydrolipoyllysine + Thiamin diphosphate (R03270, EC 1.2.4.1). Catalysed by pyruvate dehydrogenase E1 component subunit alpha: pdhA; pyruvate dehydrogenase E1 component: aceE, GO592_33555.
(3) [Dihydrolipoyllysine-residue acetyltransferase] S-acetyldihydrolipoyllysine => Acetyl-CoA + Enzyme N6-(dihydrolipoyl)lysine. Acetyl-CoA + Enzyme N6-(dihydrolipoyl)lysine <=> CoA + [Dihydrolipoyllysine-residue acetyltransferase] S-acetyldihydrolipoyllysine (R02569, EC 2.3.1.12). Catalysed by pyruvate dehydrogenase E2 component (dihydrolipoyllysine-residue acetyltransferase): sucB (GO592_08555).
- Alternative to steps 1-3: Pyruvate => Acetyl-CoA. Pyruvate + CoA + NAD+ <=> Acetyl-CoA + CO2 + NADH + H+ (R00209, EC 1.2.1.104). Catalysed by pyruvate dehydrogenase E1 component subunit alpha: pdhA; pyruvate dehydrogenase E1 component: aceE, GO592_33555; dihydrolipoyl dehydrogenase: lpdA (GO592_00385), lpdA (GO592_03865), lpdA (GO592_23260), lpdA (GO592_32580), lpdA (GO592_33520); pyruvate dehydrogenase E2 component (dihydrolipoyllysine-residue acetyltransferase): sucB.
(4) Enzyme N6-(dihydrolipoyl)lysine <=> Enzyme N6-(lipoyl)lysine. Enzyme N6-(dihydrolipoyl)lysine + NAD+ <=> Enzyme N6-(lipoyl)lysine + NADH + H+ (R07618, EC 1.8.1.4). Catalysed by dihydrolipoyl dehydrogenase: lpdA.

Lipoic acid biosynthesis, plants and bacteria, octanoyl-ACP => dihydrolipoyl-E2/H (module M00881, complete in this genome):
(1) Octanoyl-[acp] => [Lipoyl-carrier protein E2]-N6-octanoyl-L-lysine. Octanoyl-[acp] + Lipoyl-carrier protein E2 <=> [Lipoyl-carrier protein E2]-N6-octanoyl-L-lysine + Acyl-carrier protein (R12427, EC 2.3.1.181). Catalysed by lipoyl(octanoyl) transferase: lipB (GO592_08545).
(2) [Lipoyl-carrier protein E2]-N6-octanoyl-L-lysine => Enzyme N6-(dihydrolipoyl)lysine. [Lipoyl-carrier protein E2]-N6-octanoyl-L-lysine + [Fe-S] cluster scaffold protein carrying a [4Fe-4S]2+ cluster + 2 S-Adenosyl-L-methionine + 2 Reduced [2Fe-2S] ferredoxin + 8 H+ <=> Enzyme N6-(dihydrolipoyl)lysine + [Fe-S] cluster scaffold protein + 2 Hydrogen sulfide + 4 Fe2+ + 2 L-Methionine + 2 5'-Deoxyadenosine + 2 Oxidized [2Fe-2S] ferredoxin (R12423, EC 2.8.1.8). Catalysed by lipoyl synthase: lipA (GO592_00380), lipA (GO592_08540), lipA (GO592_23265).
(3) From the substrate of step 1: Octanoyl-[acp] => [Glycine cleavage system H]-N6-octanoyl-L-lysine. Octanoyl-[acp] + Glycine cleavage system H <=> [Glycine cleavage system H]-N6-octanoyl-L-lysine + Acyl-carrier protein (R12428, EC 2.3.1.181). Catalysed by lipoyl(octanoyl) transferase: lipB.
(4) [Glycine cleavage system H]-N6-octanoyl-L-lysine => Dihydrolipoylprotein. [Glycine cleavage system H]-N6-octanoyl-L-lysine + [Fe-S] cluster scaffold protein carrying a [4Fe-4S]2+ cluster + 2 S-Adenosyl-L-methionine + 2 Reduced [2Fe-2S] ferredoxin + 8 H+ <=> Dihydrolipoylprotein + [Fe-S] cluster scaffold protein + 2 Hydrogen sulfide + 4 Fe2+ + 2 L-Methionine + 2 5'-Deoxyadenosine + 2 Oxidized [2Fe-2S] ferredoxin (R12424, EC 2.8.1.8). Catalysed by lipoyl synthase: lipA.

Glycine cleavage system (module M00621, complete in this genome):
(1) Glycine + Lipoylprotein <=> [Protein]-S8-aminomethyldihydrolipoyllysine + CO2 (R03425, EC 1.4.4.2). Catalysed by glycine cleavage system P protein (glycine dehydrogenase): gcvP (GO592_00375), gcvP (GO592_09810); glycine cleavage system P protein (glycine dehydrogenase) subunit 1: gcvPA (GO592_36930).
(2) [Protein]-S8-aminomethyldihydrolipoyllysine + Tetrahydrofolate <=> Dihydrolipoylprotein + 5,10-Methylenetetrahydrofolate + Ammonia (R04125, EC 2.1.2.10). Catalysed by glycine cleavage system T protein (aminomethyltransferase): gcvT (GO592_00370), gcvT (GO592_08570).
(3) Dihydrolipoylprotein <=> Lipoylprotein. Dihydrolipoylprotein + NAD+ <=> Lipoylprotein + NADH + H+ (R03815, EC 1.8.1.4). Catalysed by dihydrolipoyl dehydrogenase: lpdA.
(4) From the substrate of step 2: Glycine + Tetrahydrofolate => Ammonia + 5,10-Methylenetetrahydrofolate. Glycine + Tetrahydrofolate + NAD+ <=> 5,10-Methylenetetrahydrofolate + Ammonia + CO2 + NADH + H+ (R01221, EC 1.4.1.27). Catalysed by glycine cleavage system P protein (glycine dehydrogenase): gcvP; glycine cleavage system P protein (glycine dehydrogenase) subunit 1: gcvPA; dihydrolipoyl dehydrogenase: lpdA; glycine cleavage system T protein (aminomethyltransferase): gcvT.

Further reactions:
- Links Enzyme N6-(dihydrolipoyl)lysine + 2-Methylpropanoyl-CoA and [Dihydrolipoyllysine-residue (2-methylpropanoyl)transferase] S-(2-methylpropanoyl)dihydrolipoyllysine. 2-Methylpropanoyl-CoA + Enzyme N6-(dihydrolipoyl)lysine <=> CoA + [Dihydrolipoyllysine-residue (2-methylpropanoyl)transferase] S-(2-methylpropanoyl)dihydrolipoyllysine (R02662, EC 2.3.1.168). Catalysed by 2-oxoisovalerate dehydrogenase E2 component (dihydrolipoyl transacylase): GO592_06395.
- Links Enzyme N6-(dihydrolipoyl)lysine + (S)-2-Methylbutanoyl-CoA and [Dihydrolipoyllysine-residue (2-methylpropanoyl)transferase] S-(2-methylbutanoyl)dihydrolipoyllysine. (S)-2-Methylbutanoyl-CoA + Enzyme N6-(dihydrolipoyl)lysine <=> CoA + [Dihydrolipoyllysine-residue (2-methylpropanoyl)transferase] S-(2-methylbutanoyl)dihydrolipoyllysine (R03174, EC 2.3.1.168). Catalysed by 2-oxoisovalerate dehydrogenase E2 component (dihydrolipoyl transacylase): GO592_06395.
- Links Enzyme N6-(dihydrolipoyl)lysine + 3-Methylbutanoyl-CoA and [Dihydrolipoyllysine-residue (2-methylpropanoyl)transferase] S-(3-methylbutanoyl)dihydrolipoyllysine. 3-Methylbutanoyl-CoA + Enzyme N6-(dihydrolipoyl)lysine <=> CoA + [Dihydrolipoyllysine-residue (2-methylpropanoyl)transferase] S-(3-methylbutanoyl)dihydrolipoyllysine (R04097, EC 2.3.1.168). Catalysed by 2-oxoisovalerate dehydrogenase E2 component (dihydrolipoyl transacylase): GO592_06395.
- 2-Oxoglutarate + Thiamin diphosphate => 3-Carboxy-1-hydroxypropyl-ThPP. 2-Oxoglutarate + Thiamin diphosphate <=> 3-Carboxy-1-hydroxypropyl-ThPP + CO2 (R00621, EC 1.2.4.2). Catalysed by multifunctional 2-oxoglutarate metabolism enzyme: GO592_19660.
- 3-Carboxy-1-hydroxypropyl-ThPP + Enzyme N6-(lipoyl)lysine <=> [Dihydrolipoyllysine-residue succinyltransferase] S-succinyldihydrolipoyllysine + Thiamin diphosphate (R03316, EC 1.2.4.2). Catalysed by multifunctional 2-oxoglutarate metabolism enzyme: GO592_19660.
- Links Thiamin diphosphate + 3-Methyl-2-oxobutanoic acid and 2-Methyl-1-hydroxypropyl-ThPP. 3-Methyl-2-oxobutanoic acid + Thiamin diphosphate <=> 2-Methyl-1-hydroxypropyl-ThPP + CO2 (R07599, EC 1.2.4.4). Catalysed by 2-oxoisovalerate dehydrogenase E1 component subunit alpha: pdhA (GO592_06405), pdhA (GO592_32565), pdhA (GO592_33505).
- Links 2-Methyl-1-hydroxypropyl-ThPP + Enzyme N6-(lipoyl)lysine and Thiamin diphosphate + [Dihydrolipoyllysine-residue (2-methylpropanoyl)transferase] S-(2-methylpropanoyl)dihydrolipoyllysine. 2-Methyl-1-hydroxypropyl-ThPP + Enzyme N6-(lipoyl)lysine <=> [Dihydrolipoyllysine-residue (2-methylpropanoyl)transferase] S-(2-methylpropanoyl)dihydrolipoyllysine + Thiamin diphosphate (R07600, EC 1.2.4.4). Catalysed by 2-oxoisovalerate dehydrogenase E1 component subunit alpha: pdhA.
- Links Thiamin diphosphate + 4-Methyl-2-oxopentanoate and 3-Methyl-1-hydroxybutyl-ThPP. 4-Methyl-2-oxopentanoate + Thiamin diphosphate <=> 3-Methyl-1-hydroxybutyl-ThPP + CO2 (R07601, EC 1.2.4.4). Catalysed by 2-oxoisovalerate dehydrogenase E1 component subunit alpha: pdhA.
- Links 3-Methyl-1-hydroxybutyl-ThPP + Enzyme N6-(lipoyl)lysine and Thiamin diphosphate + [Dihydrolipoyllysine-residue (2-methylpropanoyl)transferase] S-(3-methylbutanoyl)dihydrolipoyllysine. 3-Methyl-1-hydroxybutyl-ThPP + Enzyme N6-(lipoyl)lysine <=> [Dihydrolipoyllysine-residue (2-methylpropanoyl)transferase] S-(3-methylbutanoyl)dihydrolipoyllysine + Thiamin diphosphate (R07602, EC 1.2.4.4). Catalysed by 2-oxoisovalerate dehydrogenase E1 component subunit alpha: pdhA.
- Links Thiamin diphosphate + (S)-3-Methyl-2-oxopentanoic acid and 2-Methyl-1-hydroxybutyl-ThPP. (S)-3-Methyl-2-oxopentanoic acid + Thiamin diphosphate <=> 2-Methyl-1-hydroxybutyl-ThPP + CO2 (R07603, EC 1.2.4.4). Catalysed by 2-oxoisovalerate dehydrogenase E1 component subunit alpha: pdhA.
- Links 2-Methyl-1-hydroxybutyl-ThPP + Enzyme N6-(lipoyl)lysine and Thiamin diphosphate + [Dihydrolipoyllysine-residue (2-methylpropanoyl)transferase] S-(2-methylbutanoyl)dihydrolipoyllysine. 2-Methyl-1-hydroxybutyl-ThPP + Enzyme N6-(lipoyl)lysine <=> [Dihydrolipoyllysine-residue (2-methylpropanoyl)transferase] S-(2-methylbutanoyl)dihydrolipoyllysine + Thiamin diphosphate (R07604, EC 1.2.4.4). Catalysed by 2-oxoisovalerate dehydrogenase E1 component subunit alpha: pdhA.
- [Dihydrolipoyllysine-residue succinyltransferase] S-succinyldihydrolipoyllysine => Succinyl-CoA + Enzyme N6-(dihydrolipoyl)lysine. Succinyl-CoA + Enzyme N6-(dihydrolipoyl)lysine <=> CoA + [Dihydrolipoyllysine-residue succinyltransferase] S-succinyldihydrolipoyllysine (R02570, EC 2.3.1.61). Catalysed by multifunctional 2-oxoglutarate metabolism enzyme: GO592_19660.

Modules complete in this genome:
- Glycine cleavage system (M00621)
- Pyruvate oxidation, pyruvate => acetyl-CoA (M00307)
- Lipoic acid biosynthesis, plants and bacteria, octanoyl-ACP => dihydrolipoyl-E2/H (M00881)
